Tyrosine metabolism in Neisseria sicca 4320
Subsystem of AGORA2 Neisseria sicca 4320, a genome-scale metabolic model of Neisseria sicca 4320, version 2.01. It holds 3 reactions and 4 genes.
Reactions are grouped by the subsystem they have in other AGORA2 strains.

- NAD+ + Prephenate → 3-(4-hydroxyphenyl)pyruvate + CO2 + NADH in the cytoplasm. prephenate dehydrogenase (EC 1.3.1.12), encoded by NSCA4_RS0110830.
- 2-Oxoglutarate + L-tyrosine ⇌ 3-(4-hydroxyphenyl)pyruvate + L-glutamate in the cytoplasm. Tyrosine Transaminase (EC 2.6.1.1, 2.6.1.5, 2.6.1.57, 2.6.1.9), encoded by NSCA4_RS0106880 or NSCA4_RS0111020 or (NSCA4_RS0111140 and unknown gene).
- NADP+ + Prephenate → 3-(4-hydroxyphenyl)pyruvate + CO2 + NADPH in the cytoplasm. PrephenateNADP+ oxidoreductase(decarboxylating) (EC 1.3.1.13), encoded by NSCA4_RS0110830.

Genes: NSCA4_RS0110830, NSCA4_RS0106880, NSCA4_RS0111020, NSCA4_RS0111140